NAD metabolism in Bacteroides clarus YIT 12056
Subsystem of AGORA2 Bacteroides clarus YIT 12056, a genome-scale metabolic model of Bacteroides clarus YIT 12056, version 2.01. It holds 19 reactions and 18 genes.

1. L-aspartate oxidase, EC 1.4.3.16
   L-aspartate + H2O + O2 -> Hydrogen peroxide + Ammonium + Oxaloacetate  (cytosol)
   Genes: g.3280.peg.978

2. L-aspartate oxidase, EC 1.4.3.16
   L-aspartate + O2 -> Hydrogen peroxide + H+ + Iminoaspartate  (cytosol)
   Genes: 762984.3.1738.peg

3. quinolinate synthase, EC 4.1.99.-
   Dihydroxyacetone phosphate + Iminoaspartate -> 2 H2O + phosphate + quinolinate(2-)  (cytosol)
   Genes: 762984.3.1720.peg

4. Nicotinate-Nucleotide Diphosphorylase (Carboxylating), EC 2.4.2.19
   2 H+ + 5-Phospho-alpha-D-ribose 1-diphosphate + quinolinate(2-) -> CO2 + Nicotinate D-ribonucleotide + Diphosphate  (cytosol)
   Genes: 762984.3.1456.peg

5. Nicotinate-Nucleotide Adenylyltransferase, EC 2.7.7.1, 2.7.7.18
   ATP + H+ + Nicotinate D-ribonucleotide -> Deamino-NAD+ + Diphosphate  (cytosol)
   Genes: 762984.3.2993.peg

6. NAD synthase (nh3), EC 6.3.1.5, 6.3.5.1
   ATP + Deamino-NAD+ + Ammonium -> AMP + H+ + NAD+ + Diphosphate  (cytosol)
   Genes: 762984.3.353.peg

7. NAD Synthase (Glutamine-Hydrolysing), EC 6.3.5.1
   ATP + Deamino-NAD+ + L-glutamine + H2O -> AMP + L-glutamate + H+ + NAD+ + Diphosphate  (cytosol)
   Genes: g.3280.peg.2458

8. Nicotinate-nucleotide dimethylbenzimidazole phosphoribosyltransferase, EC 2.4.2.21
   5,6-Dimethylbenzimidazole + Nicotinate D-ribonucleotide -> N1-(5-Phospho-alpha-D-ribosyl)-5,6-dimethylbenzimidazole + H+ + Nicotinate  (cytosol)
   Genes: g.3280.peg.2503

9. NAPRTase, EC 2.4.2.11
   H+ + Nicotinate + 5-Phospho-alpha-D-ribose 1-diphosphate -> Nicotinate D-ribonucleotide + Diphosphate  (cytosol)
   Genes: g.3280.peg.2849

10. Nicotinate D-Ribonucleotide Phosphohydrolase, EC 3.1.3.-, 3.1.3.5
   H2O + Nicotinate D-ribonucleotide -> Nicotinate D-ribonucleoside + phosphate  (cytosol)
   Genes: g.3280.peg.1730 or g.3280.peg.2370 or g.3280.peg.1033

11. Nicotinate D-Ribonucleoside Kinase, EC 2.7.1.173
   ATP + Nicotinate D-ribonucleoside -> ADP + H+ + Nicotinate D-ribonucleotide  (cytosol)

12. nucleotide phosphatase, EC 2.4.2.1
   H+ + Nicotinate + alpha-D-Ribose 1-phosphate <-> Nicotinate D-ribonucleoside + phosphate  (cytosol)
   Genes: g.3280.peg.466 or g.3280.peg.2305

13. L-aspartate oxidase, EC 1.4.3.16
   L-aspartate + FMN -> Reduced FMN + H+ + Iminoaspartate  (cytosol)
   Genes: 762984.3.peg.1738

14. NAD Kinase, EC 2.7.1.23
   ATP + NAD+ -> ADP + H+ + NADP+  (cytosol)
   Genes: g.3280.peg.1401

15. NAD kinase (dTTP), EC 2.7.1.23
   dTTP + NAD+ -> dTDP + H+ + NADP+  (cytosol)
   Genes: g.3280.peg.1401

16. nicotinamide-nucleotide adenylyltransferase, EC 2.7.7.1, 2.7.7.18
   ATP + H+ + NMN -> NAD+ + Diphosphate  (cytosol)
   Genes: g.3280.peg.2090

17. NMN phosphatase, EC 3.1.3.2
   ADP + H+ + NMN -> ATP + N-Ribosylnicotinamide  (cytosol)
   Genes: g.3280.peg.1638

18. Purine-Nucleoside Phosphorylase, EC 2.4.2.-, 2.4.2.1
   phosphate + N-Ribosylnicotinamide <-> H+ + Nicotinamide + alpha-D-Ribose 1-phosphate  (cytosol)
   Genes: g.3280.peg.2305 or g.3280.peg.466

19. nicotinamidase, EC 3.5.1.19
   H2O + Nicotinamide -> Nicotinate + Ammonium  (cytosol)

Genes: g.3280.peg.978, 762984.3.1738.peg, 762984.3.peg.1738, g.3280.peg.1401, 762984.3.353.peg, g.3280.peg.2458, g.3280.peg.2849, g.3280.peg.2090, g.3280.peg.1638, 762984.3.2993.peg, g.3280.peg.2503, 762984.3.1456.peg, g.3280.peg.466, g.3280.peg.2305, g.3280.peg.1730, g.3280.peg.2370, g.3280.peg.1033, 762984.3.1720.peg